AGORA2 Escherichia coli O104 H4 str 2011C 3493: Transport, periplasmatic (part 2 of 6)
Organism: Escherichia coli O104 H4 str 2011C 3493
1163 reactions.

reaction | equation | compartment | EC | gene rule | PMID
L-alanyl-L-glutamine diffusion extracellular to periplasm | L-alanyl-L-glutamine [extracellular space] <=> L-alanyl-L-glutamine [periplasm] | several | - | - | -
L-alanyl-L-glutamine transport via ABC system, periplasmatic | L-alanyl-L-glutamine [periplasm] + ATP [cytosol] + H2O [cytosol] => ADP [cytosol] + L-alanyl-L-glutamine [cytosol] + H+ [cytosol] + phosphate [cytosol] | several | - | - | -
L-alanyl-L-glutamate diffusion extracellular to periplasm | L-alanyl-L-glutamate [extracellular space] <=> L-alanyl-L-glutamate [periplasm] | several | - | - | -
L-alanyl-L-glutamate transport via ABC system, periplasmatic | L-alanyl-L-glutamate [periplasm] + ATP [cytosol] + H2O [cytosol] => ADP [cytosol] + L-alanyl-L-glutamate [cytosol] + H+ [cytosol] + phosphate [cytosol] | several | - | - | -
L-alanylglycine diffusion extracellular to periplasm | L-alanylglycine [extracellular space] <=> L-alanylglycine [periplasm] | several | - | - | -
L-alanylglycine transport via ABC system, periplasmatic | L-alanylglycine [periplasm] + ATP [cytosol] + H2O [cytosol] => ADP [cytosol] + L-alanylglycine [cytosol] + H+ [cytosol] + phosphate [cytosol] | several | - | - | -
L-alanyl-L-histidine diffusion extracellular to periplasm | L-alanyl-L-histidine [extracellular space] <=> L-alanyl-L-histidine [periplasm] | several | - | - | -
L-alanyl-L-histidine transport via ABC system, periplasmatic | L-alanyl-L-histidine [periplasm] + ATP [cytosol] + H2O [cytosol] => ADP [cytosol] + L-alanyl-L-histidine [cytosol] + H+ [cytosol] + phosphate [cytosol] | several | - | - | -
L-alanyl-L-leucine diffusion extracellular to periplasm | L-alanyl-L-leucine [extracellular space] <=> L-alanyl-L-leucine [periplasm] | several | - | - | -
L-alanyl-L-leucine transport via ABC system, periplasmatic | L-alanyl-L-leucine [periplasm] + ATP [cytosol] + H2O [cytosol] => ADP [cytosol] + L-alanyl-L-leucine [cytosol] + H+ [cytosol] + phosphate [cytosol] | several | - | - | -
L-alanyl-L-threonine diffusion extracellular to periplasm | L-alanyl-L-threonine [extracellular space] <=> L-alanyl-L-threonine [periplasm] | several | - | - | -
L-alanyl-L-threonine transport via ABC system, periplasmatic | L-alanyl-L-threonine [periplasm] + ATP [cytosol] + H2O [cytosol] => ADP [cytosol] + L-alanyl-L-threonine [cytosol] + H+ [cytosol] + phosphate [cytosol] | several | - | - | -
D-alanine diffusion extracellular to periplasm | D-alanine [extracellular space] <=> D-alanine [periplasm] | several | - | - | -
D-Alanine Transport via Proton Symport, periplasmatic | D-alanine [periplasm] + H+ [periplasm] <=> D-alanine [cytosol] + H+ [cytosol] | several | - | - | -
L-alanine diffusion extracellular to periplasm | L-alanine [extracellular space] <=> L-alanine [periplasm] | several | - | - | -
Transport of Alanine via Pat4, periplasmatic | L-alanine [periplasm] <=> L-alanine [cytosol] | several | - | - | -
L-alanine transport in via proton symport, periplasmatic | L-alanine [periplasm] + H+ [periplasm] => L-alanine [cytosol] + H+ [cytosol] | several | - | - | -
Allantoin diffusion extracellular to periplasm | Allantoin [extracellular space] <=> Allantoin [periplasm] | several | - | - | -
Allatoin transport in via proton symport, periplasmatic | Allantoin [periplasm] + H+ [periplasm] <=> Allantoin [cytosol] + H+ [cytosol] | several | - | - | -
4-Hydroxyalprazolam Glucuronide diffusion extracellular to periplasm | 4-Hydroxyalprazolam Glucuronide [extracellular space] <=> 4-Hydroxyalprazolam Glucuronide [periplasm] | several | - | - | -
Glucuronate transport in via proton symport 4-Hydroxyalprazolam Glucuronide, periplasmatic | 4-Hydroxyalprazolam Glucuronide [periplasm] + H+ [periplasm] => 4-Hydroxyalprazolam Glucuronide [cytosol] + H+ [cytosol] | several | - | - | -
beta-glucuronidase reaction product export 4-Hydroxyalprazolam, periplasmatic | 4-Hydroxyalprazolam [cytosol] => 4-Hydroxyalprazolam [periplasm] | several | - | - | -
4-Hydroxyalprazolam diffusion extracellular to periplasm | 4-Hydroxyalprazolam [extracellular space] <=> 4-Hydroxyalprazolam [periplasm] | several | - | - | -
Alpha-Hydroxyalprazolam Glucuronide diffusion extracellular to periplasm | Alpha-Hydroxyalprazolam Glucuronide [extracellular space] <=> Alpha-Hydroxyalprazolam Glucuronide [periplasm] | several | - | - | -
Glucuronate transport in via proton symport Alpha-Hydroxyalprazolam Glucuronide, periplasmatic | Alpha-Hydroxyalprazolam Glucuronide [periplasm] + H+ [periplasm] => Alpha-Hydroxyalprazolam Glucuronide [cytosol] + H+ [cytosol] | several | - | - | -
beta-glucuronidase reaction product export Alpha-Hydroxyalprazolam, periplasmatic | Alpha-Hydroxyalprazolam [cytosol] => Alpha-Hydroxyalprazolam [periplasm] | several | - | - | -
Alpha-Hydroxyalprazolam diffusion extracellular to periplasm | Alpha-Hydroxyalprazolam [extracellular space] <=> Alpha-Hydroxyalprazolam [periplasm] | several | - | - | -
Desmethylalfentanil Glucuronide (AM14 Glucuronide) diffusion extracellular to periplasm | Desmethylalfentanil Glucuronide (AM14 Glucuronide) [extracellular space] <=> Desmethylalfentanil Glucuronide (AM14 Glucuronide) [periplasm] | several | - | - | -
Glucuronate transport in via proton symport Desmethylalfentanil Glucuronide (AM14 Glucuronide), periplasmatic | Desmethylalfentanil Glucuronide (AM14 Glucuronide) [periplasm] + H+ [periplasm] => Desmethylalfentanil Glucuronide (AM14 Glucuronide) [cytosol] + H+ [cytosol] | several | - | - | -
beta-glucuronidase reaction product export Desmethylalfentanil (AM14), periplasmatic | Desmethylalfentanil (AM14) [cytosol] => Desmethylalfentanil (AM14) [periplasm] | several | - | - | -
Desmethylalfentanil (AM14) diffusion extracellular to periplasm | Desmethylalfentanil (AM14) [extracellular space] <=> Desmethylalfentanil (AM14) [periplasm] | several | - | - | -
beta-glucuronidase reaction product export AM1c (cyclosporine), periplasmatic | AM1c (cyclosporine) [cytosol] => AM1c (cyclosporine) [periplasm] | several | - | - | -
AM1c (cyclosporine) diffusion extracellular to periplasm | AM1c (cyclosporine) [extracellular space] <=> AM1c (cyclosporine) [periplasm] | several | - | - | -
AM1c-glucuronide (cyclosporine) diffusion extracellular to periplasm | AM1c-glucuronide (cyclosporine) [extracellular space] <=> AM1c-glucuronide (cyclosporine) [periplasm] | several | - | - | -
Glucuronate transport in via proton symport AM1c-glucuronide (cyclosporine), periplasmatic | AM1c-glucuronide (cyclosporine) [periplasm] + H+ [periplasm] => AM1c-glucuronide (cyclosporine) [cytosol] + H+ [cytosol] | several | - | - | -
N-(4-Hydroxyphenyl)Propanamide Glucuronide (AM5 Glucuronide) diffusion extracellular to periplasm | N-(4-Hydroxyphenyl)Propanamide Glucuronide (AM5 Glucuronide) [extracellular space] <=> N-(4-Hydroxyphenyl)Propanamide Glucuronide (AM5 Glucuronide) [periplasm] | several | - | - | -
Glucuronate transport in via proton symport N-(4-Hydroxyphenyl)Propanamide Glucuronide (AM5 Glucuronide), periplasmatic | N-(4-Hydroxyphenyl)Propanamide Glucuronide (AM5 Glucuronide) [periplasm] + H+ [periplasm] => N-(4-Hydroxyphenyl)Propanamide Glucuronide (AM5 Glucuronide) [cytosol] + H+ [cytosol] | several | - | - | -
beta-glucuronidase reaction product export N-(4-Hydroxyphenyl)Propanamide (AM5), periplasmatic | N-(4-Hydroxyphenyl)Propanamide (AM5) [cytosol] => N-(4-Hydroxyphenyl)Propanamide (AM5) [periplasm] | several | - | - | -
N-(4-Hydroxyphenyl)Propanamide (AM5) diffusion extracellular to periplasm | N-(4-Hydroxyphenyl)Propanamide (AM5) [extracellular space] <=> N-(4-Hydroxyphenyl)Propanamide (AM5) [periplasm] | several | - | - | -
Desmethylnoralfentanil Glucuronide (AM6 Glucuronide) diffusion extracellular to periplasm | Desmethylnoralfentanil Glucuronide (AM6 Glucuronide) [extracellular space] <=> Desmethylnoralfentanil Glucuronide (AM6 Glucuronide) [periplasm] | several | - | - | -
Glucuronate transport in via proton symport Desmethylnoralfentanil Glucuronide (AM6 Glucuronide), periplasmatic | Desmethylnoralfentanil Glucuronide (AM6 Glucuronide) [periplasm] + H+ [periplasm] => Desmethylnoralfentanil Glucuronide (AM6 Glucuronide) [cytosol] + H+ [cytosol] | several | - | - | -
beta-glucuronidase reaction product export Desmethylnoralfentanil (AM6), periplasmatic | Desmethylnoralfentanil (AM6) [cytosol] => Desmethylnoralfentanil (AM6) [periplasm] | several | - | - | -
Desmethylnoralfentanil (AM6) diffusion extracellular to periplasm | Desmethylnoralfentanil (AM6) [extracellular space] <=> Desmethylnoralfentanil (AM6) [periplasm] | several | - | - | -
Carboxylamiodarone Glucuronide (M19) diffusion extracellular to periplasm | Carboxylamiodarone Glucuronide (M19) [extracellular space] <=> Carboxylamiodarone Glucuronide (M19) [periplasm] | several | - | - | -
Glucuronate transport in via proton symport Carboxylamiodarone Glucuronide (M19), periplasmatic | Carboxylamiodarone Glucuronide (M19) [periplasm] + H+ [periplasm] => Carboxylamiodarone Glucuronide (M19) [cytosol] + H+ [cytosol] | several | - | - | -
beta-glucuronidase reaction product export Carboxylamiodarone (M12), periplasmatic | Carboxylamiodarone (M12) [cytosol] => Carboxylamiodarone (M12) [periplasm] | several | - | - | -
Carboxylamiodarone (M12) diffusion extracellular to periplasm | Carboxylamiodarone (M12) [extracellular space] <=> Carboxylamiodarone (M12) [periplasm] | several | - | - | -
Amiodarone Glucuronide (M16) diffusion extracellular to periplasm | Amiodarone Glucuronide (M16) [extracellular space] <=> Amiodarone Glucuronide (M16) [periplasm] | several | - | - | -
Glucuronate transport in via proton symport Amiodarone Glucuronide (M16), periplasmatic | Amiodarone Glucuronide (M16) [periplasm] + H+ [periplasm] => Amiodarone Glucuronide (M16) [cytosol] + H+ [cytosol] | several | - | - | -
beta-glucuronidase reaction product export Amiodarone, periplasmatic | Amiodarone [cytosol] => Amiodarone [periplasm] | several | - | - | -
Amiodarone diffusion extracellular to periplasm | Amiodarone [extracellular space] <=> Amiodarone [periplasm] | several | - | - | -
Amantadine M6 Glucuronide diffusion extracellular to periplasm | Amantadine M6 Glucuronide [extracellular space] <=> Amantadine M6 Glucuronide [periplasm] | several | - | - | -
Glucuronate transport in via proton symport Amantadine M6 Glucuronide, periplasmatic | Amantadine M6 Glucuronide [periplasm] + H+ [periplasm] => Amantadine M6 Glucuronide [cytosol] + H+ [cytosol] | several | - | - | -
beta-glucuronidase reaction product export Oxidation Product Of M3 M6, periplasmatic | Oxidation Product Of M3 M6 [cytosol] => Oxidation Product Of M3 M6 [periplasm] | several | - | - | -
Oxidation Product Of M3 M6 diffusion extracellular to periplasm | Oxidation Product Of M3 M6 [extracellular space] <=> Oxidation Product Of M3 M6 [periplasm] | several | - | - | -
4-Aminobenzoylglycine Glucuronide diffusion extracellular to periplasm | 4-Aminobenzoylglycine Glucuronide [extracellular space] <=> 4-Aminobenzoylglycine Glucuronide [periplasm] | several | - | - | -
Glucuronate transport in via proton symport 4-Aminobenzoylglycine Glucuronide, periplasmatic | 4-Aminobenzoylglycine Glucuronide [periplasm] + H+ [periplasm] => 4-Aminobenzoylglycine Glucuronide [cytosol] + H+ [cytosol] | several | - | - | -
beta-glucuronidase reaction product export 4-Aminobenzoylglycine, periplasmatic | 4-Aminobenzoylglycine [cytosol] => 4-Aminobenzoylglycine [periplasm] | several | - | - | -
4-Aminobenzoylglycine diffusion extracellular to periplasm | 4-Aminobenzoylglycine [extracellular space] <=> 4-Aminobenzoylglycine [periplasm] | several | - | - | -
7-Amino Nitrozepam diffusion extracellular to periplasm | 7-Amino Nitrozepam [extracellular space] <=> 7-Amino Nitrozepam [periplasm] | several | - | - | -
L-arabinose diffusion extracellular to periplasm | L-arabinose [extracellular space] <=> L-arabinose [periplasm] | several | - | - | -
L-arabinose transport via ABC system, periplasmatic | L-arabinose [periplasm] + ATP [cytosol] + H2O [cytosol] => ADP [cytosol] + L-arabinose [cytosol] + H+ [cytosol] + phosphate [cytosol] | several | 3.6.3.17 | - | -
Arbutin diffusion extracellular to periplasm | Arbutin [extracellular space] <=> Arbutin [periplasm] | several | - | - | -
arbutin transport via PEP:Pyr PTS, periplasmatic | Arbutin [periplasm] + Phosphoenolpyruvate [cytosol] => Arbutin 6-phosphate [cytosol] + Pyruvate [cytosol] | several | - | - | -
L-arginine diffusion extracellular to periplasm | L-arginine [extracellular space] <=> L-arginine [periplasm] | several | - | - | -
Y+Lat2 Utilized Transport, periplasmatic | L-arginine [periplasm] + Ornithine [cytosol] <=> L-arginine [cytosol] + Ornithine [periplasm] | several | - | - | -
ornithine transport via ABC system, periplasmatic | ATP [cytosol] + H2O [cytosol] + Ornithine [periplasm] => ADP [cytosol] + H+ [cytosol] + Ornithine [cytosol] + phosphate [cytosol] | several | 3.6.3.21 | - | -
putrescine/ornithine antiporter, periplasmatic | Ornithine [cytosol] + Putrescine [periplasm] <=> Ornithine [periplasm] + Putrescine [cytosol] | several | - | - | -
Ornithine diffusion extracellular to periplasm | Ornithine [extracellular space] <=> Ornithine [periplasm] | several | - | - | -
putrescine excretion (cytosol to extracellular), periplasmatic | Putrescine [cytosol] => Putrescine [periplasm] | several | - | - | -
Putrescine-ABC transport, periplasmatic | ATP [cytosol] + H2O [cytosol] + Putrescine [periplasm] => ADP [cytosol] + H+ [cytosol] + phosphate [cytosol] + Putrescine [cytosol] | several | 3.6.3.31 | - | -
putrescine transport in via proton symport, periplasmatic | H+ [periplasm] + Putrescine [periplasm] => H+ [cytosol] + Putrescine [cytosol] | several | - | - | -
Putrescine diffusion extracellular to periplasm | Putrescine [extracellular space] <=> Putrescine [periplasm] | several | - | - | -
L-asparagine diffusion extracellular to periplasm | L-asparagine [extracellular space] <=> L-asparagine [periplasm] | several | - | - | -
L-asparagine reversible transport via proton symport, periplasmatic | L-asparagine [periplasm] + H+ [periplasm] <=> L-asparagine [cytosol] + H+ [cytosol] | several | - | - | -
arsenite diffusion extracellular to periplasm | arsenite [extracellular space] <=> arsenite [periplasm] | several | - | - | -
arsenite transport via diffusion, periplasmatic | arsenite [periplasm] <=> arsenite [cytosol] | several | - | - | -
arsenate diffusion extracellular to periplasm | arsenate [extracellular space] <=> arsenate [periplasm] | several | - | - | -
Arsenate transport via permease, periplasmatic | arsenate [periplasm] <=> arsenate [cytosol] | several | - | - | -
L-aspartate diffusion extracellular to periplasm | L-aspartate [extracellular space] <=> L-aspartate [periplasm] | several | - | - | -
L-aspartate transport via ABC system, periplasmatic | L-aspartate [periplasm] + ATP [cytosol] + H2O [cytosol] => ADP [cytosol] + L-aspartate [cytosol] + H+ [cytosol] + phosphate [cytosol] | several | 3.6.3.21 | - | -
Aspartate transport via proton symport (2 H) irreversible, periplasmatic | L-aspartate [periplasm] + 2 H+ [periplasm] => L-aspartate [cytosol] + 2 H+ [cytosol] | several | - | - | -
L-asparate transport via proton symport (3 H), periplasmatic | L-aspartate [periplasm] + 3 H+ [periplasm] => L-aspartate [cytosol] + 3 H+ [cytosol] | several | - | - | -
beta-glucuronidase reaction product export atorvastatin-acid, periplasmatic | atorvastatin-acid [cytosol] => atorvastatin-acid [periplasm] | several | - | - | -
atorvastatin-acid diffusion extracellular to periplasm | atorvastatin-acid [extracellular space] <=> atorvastatin-acid [periplasm] | several | - | - | -
atorvastatin-acyl-glucuronide / G2 diffusion extracellular to periplasm | atorvastatin-acyl-glucuronide / G2 [extracellular space] <=> atorvastatin-acyl-glucuronide / G2 [periplasm] | several | - | - | -
Glucuronate transport in via proton symport atorvastatin-acyl-glucuronide / G2, periplasmatic | atorvastatin-acyl-glucuronide / G2 [periplasm] + H+ [periplasm] => atorvastatin-acyl-glucuronide / G2 [cytosol] + H+ [cytosol] | several | - | - | -
atorvastatin-ether-glucuronide -G1 diffusion extracellular to periplasm | atorvastatin-ether-glucuronide -G1 [extracellular space] <=> atorvastatin-ether-glucuronide -G1 [periplasm] | several | - | - | -
Glucuronate transport in via proton symport atorvastatin-ether-glucuronide -G1, periplasmatic | atorvastatin-ether-glucuronide -G1 [periplasm] + H+ [periplasm] => atorvastatin-ether-glucuronide -G1 [cytosol] + H+ [cytosol] | several | - | - | -
atorvastatin-lactone-ether-glucuronide / G3 diffusion extracellular to periplasm | atorvastatin-lactone-ether-glucuronide / G3 [extracellular space] <=> atorvastatin-lactone-ether-glucuronide / G3 [periplasm] | several | - | - | -
Glucuronate transport in via proton symport atorvastatin-lactone-ether-glucuronide / G3, periplasmatic | atorvastatin-lactone-ether-glucuronide / G3 [periplasm] + H+ [periplasm] => atorvastatin-lactone-ether-glucuronide / G3 [cytosol] + H+ [cytosol] | several | - | - | -
beta-glucuronidase reaction product export atorvastatin-lactone, periplasmatic | atorvastatin-lactone [cytosol] => atorvastatin-lactone [periplasm] | several | - | - | -
atorvastatin-lactone diffusion extracellular to periplasm | atorvastatin-lactone [extracellular space] <=> atorvastatin-lactone [periplasm] | several | - | - | -
Bis-(P-Hydroxy-Phenyl)-Pyridyl-2-Methane Glucuronide diffusion extracellular to periplasm | Bis-(P-Hydroxy-Phenyl)-Pyridyl-2-Methane Glucuronide [extracellular space] <=> Bis-(P-Hydroxy-Phenyl)-Pyridyl-2-Methane Glucuronide [periplasm] | several | - | - | -
Glucuronate transport in via proton symport Bis-(P-Hydroxy-Phenyl)-Pyridyl-2-Methane Glucuronide, periplasmatic | Bis-(P-Hydroxy-Phenyl)-Pyridyl-2-Methane Glucuronide [periplasm] + H+ [periplasm] => Bis-(P-Hydroxy-Phenyl)-Pyridyl-2-Methane Glucuronide [cytosol] + H+ [cytosol] | several | - | - | -
beta-glucuronidase reaction product export (Bis-(P-Hydroxyphenyl)-Pyridyl-2-Methane, periplasmatic | (Bis-(P-Hydroxyphenyl)-Pyridyl-2-Methane [cytosol] => (Bis-(P-Hydroxyphenyl)-Pyridyl-2-Methane [periplasm] | several | - | - | -
(Bis-(P-Hydroxyphenyl)-Pyridyl-2-Methane diffusion extracellular to periplasm | (Bis-(P-Hydroxyphenyl)-Pyridyl-2-Methane [extracellular space] <=> (Bis-(P-Hydroxyphenyl)-Pyridyl-2-Methane [periplasm] | several | - | - | -
beta-glucuronidase reaction product export BILR 355, periplasmatic | BILR 355 [cytosol] => BILR 355 [periplasm] | several | - | - | -
BILR 355 diffusion extracellular to periplasm | BILR 355 [extracellular space] <=> BILR 355 [periplasm] | several | - | - | -
BILR M10 diffusion extracellular to periplasm | BILR M10 [extracellular space] <=> BILR M10 [periplasm] | several | - | - | -
Glucuronate transport in via proton symport BILR M10, periplasmatic | BILR M10 [periplasm] + H+ [periplasm] => BILR M10 [cytosol] + H+ [cytosol] | several | - | - | -
BILR M12 diffusion extracellular to periplasm | BILR M12 [extracellular space] <=> BILR M12 [periplasm] | several | - | - | -
Glucuronate transport in via proton symport BILR M12, periplasmatic | BILR M12 [periplasm] + H+ [periplasm] => BILR M12 [cytosol] + H+ [cytosol] | several | - | - | -
beta-glucuronidase reaction product export BILR M14, periplasmatic | BILR M14 [cytosol] => BILR M14 [periplasm] | several | - | - | -
BILR M14 diffusion extracellular to periplasm | BILR M14 [extracellular space] <=> BILR M14 [periplasm] | several | - | - | -
BILR M15 diffusion extracellular to periplasm | BILR M15 [extracellular space] <=> BILR M15 [periplasm] | several | - | - | -
Glucuronate transport in via proton symport BILR M15, periplasmatic | BILR M15 [periplasm] + H+ [periplasm] => BILR M15 [cytosol] + H+ [cytosol] | several | - | - | -
BILR M16 diffusion extracellular to periplasm | BILR M16 [extracellular space] <=> BILR M16 [periplasm] | several | - | - | -
Glucuronate transport in via proton symport BILR M16, periplasmatic | BILR M16 [periplasm] + H+ [periplasm] => BILR M16 [cytosol] + H+ [cytosol] | several | - | - | -
beta-glucuronidase reaction product export BILR M7, periplasmatic | BILR M7 [cytosol] => BILR M7 [periplasm] | several | - | - | -
BILR M7 diffusion extracellular to periplasm | BILR M7 [extracellular space] <=> BILR M7 [periplasm] | several | - | - | -
Bosentan Glucuronide diffusion extracellular to periplasm | Bosentan Glucuronide [extracellular space] <=> Bosentan Glucuronide [periplasm] | several | - | - | -
Glucuronate transport in via proton symport Bosentan Glucuronide, periplasmatic | Bosentan Glucuronide [periplasm] + H+ [periplasm] => Bosentan Glucuronide [cytosol] + H+ [cytosol] | several | - | - | -
beta-glucuronidase reaction product export Bosentan, periplasmatic | Bosentan [cytosol] => Bosentan [periplasm] | several | - | - | -
Bosentan diffusion extracellular to periplasm | Bosentan [extracellular space] <=> Bosentan [periplasm] | several | - | - | -
Biotin diffusion extracellular to periplasm | Biotin [extracellular space] <=> Biotin [periplasm] | several | - | - | -
Biotin uptake via permease (reversible), periplasmatic | Biotin [periplasm] <=> Biotin [cytosol] | several | - | - | -
butanesulfonate diffusion extracellular to periplasm | butanesulfonate [extracellular space] <=> butanesulfonate [periplasm] | several | - | - | -
butanesulfonate transport via ABC system, periplasmatic | ATP [cytosol] + butanesulfonate [periplasm] + H2O [cytosol] => ADP [cytosol] + butanesulfonate [cytosol] + H+ [cytosol] + phosphate [cytosol] | several | - | - | -
Benzamide transport via proton symport, periplasm | Benzamide [periplasm] + H+ [periplasm] <=> Benzamide [cytosol] + H+ [cytosol] | several | - | - | -
Benzoic Acid Glucuronide diffusion extracellular to periplasm | Benzoic Acid Glucuronide [extracellular space] <=> Benzoic Acid Glucuronide [periplasm] | several | - | - | -
Glucuronate transport in via proton symport Benzoic Acid Glucuronide, periplasmatic | Benzoic Acid Glucuronide [periplasm] + H+ [periplasm] => Benzoic Acid Glucuronide [cytosol] + H+ [cytosol] | several | - | - | -
beta-glucuronidase reaction product export Benzoate, periplasmatic | benzoate [cytosol] => benzoate [periplasm] | several | - | - | -
benzoate diffusion extracellular to periplasm | benzoate [extracellular space] <=> benzoate [periplasm] | several | - | - | -
chenodeoxycholate diffusion extracellular to periplasm | chenodeoxycholate [extracellular space] <=> chenodeoxycholate [periplasm] | several | - | - | -
Bile acid transport, chenodeoxycholate, periplasmatic | chenodeoxycholate [periplasm] + H+ [periplasm] <=> chenodeoxycholate [cytosol] + H+ [cytosol] | several | - | - | -
calcium(2+) diffusion extracellular to periplasm | calcium(2+) [extracellular space] <=> calcium(2+) [periplasm] | several | 3.6.3.8 | - | -
Calcium transport via proton antiport, irreversible, periplasmatic | calcium(2+) [periplasm] + H+ [cytosol] => calcium(2+) [cytosol] + H+ [periplasm] | several | - | - | -
S-carboxy ibuprofen glucuronide diffusion extracellular to periplasm | S-carboxy ibuprofen glucuronide [extracellular space] <=> S-carboxy ibuprofen glucuronide [periplasm] | several | - | - | -
Glucuronate transport in via proton symport (in),S-carboxy ibuprofen glucuronide, periplasmatic | S-carboxy ibuprofen glucuronide [periplasm] + H+ [periplasm] => S-carboxy ibuprofen glucuronide [cytosol] + H+ [cytosol] | several | - | - | -
beta-glucuronidase reaction product export,S-carboxy ibuprofen, periplasmatic | S-carboxy ibuprofen [cytosol] => S-carboxy ibuprofen [periplasm] | several | - | - | -
S-carboxy ibuprofen diffusion extracellular to periplasm | S-carboxy ibuprofen [extracellular space] <=> S-carboxy ibuprofen [periplasm] | several | - | - | -
Cob(I)alamin diffusion extracellular to periplasm | Cob(I)alamin [extracellular space] <=> Cob(I)alamin [periplasm] | several | - | - | -
Cob(1)alamin transport via ABC system, periplasmatic | ATP [cytosol] + Cob(I)alamin [periplasm] + H2O [cytosol] => ADP [cytosol] + Cob(I)alamin [cytosol] + H+ [cytosol] + phosphate [cytosol] | several | 3.6.3.33 | - | -
Cobalamin secretion, periplasmatic | Cob(I)alamin [cytosol] => Cob(I)alamin [periplasm] | several | - | - | -
Cob(II)alamin diffusion extracellular to periplasm | Cob(II)alamin [extracellular space] <=> Cob(II)alamin [periplasm] | several | - | - | -
Cob(II)alamin transport via ABC system, periplasmatic | ATP [cytosol] + Cob(II)alamin [periplasm] + H2O [cytosol] => ADP [cytosol] + Cob(II)alamin [cytosol] + H+ [cytosol] + phosphate [cytosol] | several | - | - | -
Carbamazepine Glucuronide diffusion extracellular to periplasm | Carbamazepine Glucuronide [extracellular space] <=> Carbamazepine Glucuronide [periplasm] | several | - | - | -
Glucuronate transport in via proton symport Carbamazepine Glucuronide, periplasmatic | Carbamazepine Glucuronide [periplasm] + H+ [periplasm] => Carbamazepine Glucuronide [cytosol] + H+ [cytosol] | several | - | - | -
beta-glucuronidase reaction product export Carbamazepine, periplasmatic | Carbamazepine [cytosol] => Carbamazepine [periplasm] | several | - | - | -
Carbamazepine diffusion extracellular to periplasm | Carbamazepine [extracellular space] <=> Carbamazepine [periplasm] | several | - | - | -
cadmium transport out via ABC system, periplasmatic | ATP [cytosol] + Cadmium [cytosol] + H2O [cytosol] => ADP [cytosol] + Cadmium [periplasm] + H+ [cytosol] + phosphate [cytosol] | several | - | - | -
Cadmium diffusion extracellular to periplasm | Cadmium [extracellular space] <=> Cadmium [periplasm] | several | - | - | -
CD6168 Glucuronide diffusion extracellular to periplasm | CD6168 Glucuronide [extracellular space] <=> CD6168 Glucuronide [periplasm] | several | - | - | -
Glucuronate transport in via proton symport CD6168 Glucuronide, periplasmatic | CD6168 Glucuronide [periplasm] + H+ [periplasm] => CD6168 Glucuronide [cytosol] + H+ [cytosol] | several | - | - | -
beta-glucuronidase reaction product export CD6168, periplasmatic | CD6168 [cytosol] => CD6168 [periplasm] | several | - | - | -
CD6168 diffusion extracellular to periplasm | CD6168 [extracellular space] <=> CD6168 [periplasm] | several | - | - | -
cellobiose diffusion extracellular to periplasm | cellobiose [extracellular space] <=> cellobiose [periplasm] | several | - | - | -
cellobiose transport via PEPPyr PTS, periplasmatic | cellobiose [periplasm] + Phosphoenolpyruvate [cytosol] => 6-Phospho-beta-D-glucosyl-(1,4)-D-glucose [cytosol] + Pyruvate [cytosol] | several | - | - | -
L-cysteinylglycine diffusion extracellular to periplasm | L-cysteinylglycine [extracellular space] <=> L-cysteinylglycine [periplasm] | several | - | - | -
L-cysteinylglycine transport via ABC system, periplasmatic | ATP [cytosol] + L-cysteinylglycine [periplasm] + H2O [cytosol] => ADP [cytosol] + L-cysteinylglycine [cytosol] + H+ [cytosol] + phosphate [cytosol] | several | - | - | -
Chloramphenicol 3-Glucuronide diffusion extracellular to periplasm | Chloramphenicol 3-Glucuronide [extracellular space] <=> Chloramphenicol 3-Glucuronide [periplasm] | several | - | - | -
Glucuronate transport in via proton symport Chloramphenicol 3-Glucuronide, periplasmatic | Chloramphenicol 3-Glucuronide [periplasm] + H+ [periplasm] => Chloramphenicol 3-Glucuronide [cytosol] + H+ [cytosol] | several | - | - | -
beta-glucuronidase reaction product export Chloramphenicol, periplasmatic | Chloramphenicol [cytosol] => Chloramphenicol [periplasm] | several | - | - | -
Chloramphenicol diffusion extracellular to periplasm | Chloramphenicol [extracellular space] <=> Chloramphenicol [periplasm] | several | - | - | -
Cholate diffusion extracellular to periplasm | Cholate [extracellular space] <=> Cholate [periplasm] | several | - | - | -
Bile acid transport, cholate, periplasmatic | Cholate [periplasm] + H+ [periplasm] <=> Cholate [cytosol] + H+ [cytosol] | several | - | - | -
Choline diffusion extracellular to periplasm | Choline [extracellular space] <=> Choline [periplasm] | several | - | - | -
choline transport via proton symport, reversible, periplasmatic | Choline [periplasm] + H+ [periplasm] <=> Choline [cytosol] + H+ [cytosol] | several | - | - | -
Citrate diffusion extracellular to periplasm | Citrate [extracellular space] <=> Citrate [periplasm] | several | - | - | -
Citrate transport via succinate antiport, periplasmatic | Citrate [periplasm] + Succinate [cytosol] <=> Citrate [cytosol] + Succinate [periplasm] | several | - | - | -
succinate transport via proton symport (2 H), periplasmatic | 2 H+ [periplasm] + Succinate [periplasm] => 2 H+ [cytosol] + Succinate [cytosol] | several | - | - | -
Succinate transport via diffusion, periplasmatic | Succinate [cytosol] <=> Succinate [periplasm] | several | - | - | -
Succintate transport via proton symport (3 H), periplasmatic | 3 H+ [periplasm] + Succinate [periplasm] => 3 H+ [cytosol] + Succinate [cytosol] | several | - | - | -
Succinate diffusion extracellular to periplasm | Succinate [extracellular space] <=> Succinate [periplasm] | several | - | - | -
iron (III) dicitrate transport via ABC system, periplasmatic | ATP [cytosol] + 2 Citrate [periplasm] + Fe3+ [periplasm] + H2O [cytosol] => ADP [cytosol] + 2 Citrate [cytosol] + Fe3+ [cytosol] + H+ [cytosol] + phosphate [cytosol] | several | - | - | -
Carboxycelecoxib Glucuronide diffusion extracellular to periplasm | Carboxycelecoxib Glucuronide [extracellular space] <=> Carboxycelecoxib Glucuronide [periplasm] | several | - | - | -
Glucuronate transport in via proton symport Carboxycelecoxib Glucuronide, periplasmatic | Carboxycelecoxib Glucuronide [periplasm] + H+ [periplasm] => Carboxycelecoxib Glucuronide [cytosol] + H+ [cytosol] | several | - | - | -
beta-glucuronidase reaction product export Carboxycelecoxib, periplasmatic | Carboxycelecoxib [cytosol] => Carboxycelecoxib [periplasm] | several | - | - | -
Carboxycelecoxib diffusion extracellular to periplasm | Carboxycelecoxib [extracellular space] <=> Carboxycelecoxib [periplasm] | several | - | - | -
Celecoxib Glucuronide diffusion extracellular to periplasm | Celecoxib Glucuronide [extracellular space] <=> Celecoxib Glucuronide [periplasm] | several | - | - | -
Glucuronate transport in via proton symport Celecoxib Glucuronide, periplasmatic | Celecoxib Glucuronide [periplasm] + H+ [periplasm] => Celecoxib Glucuronide [cytosol] + H+ [cytosol] | several | - | - | -
beta-glucuronidase reaction product export Celecoxib, periplasmatic | Celecoxib [cytosol] => Celecoxib [periplasm] | several | - | - | -
Celecoxib diffusion extracellular to periplasm | Celecoxib [extracellular space] <=> Celecoxib [periplasm] | several | - | - | -
beta-glucuronidase reaction product export Clopidogrel Carboxylic Acid, periplasmatic | Clopidogrel Carboxylic Acid [cytosol] => Clopidogrel Carboxylic Acid [periplasm] | several | - | - | -
Clopidogrel Carboxylic Acid diffusion extracellular to periplasm | Clopidogrel Carboxylic Acid [extracellular space] <=> Clopidogrel Carboxylic Acid [periplasm] | several | - | - | -
Clopidogrel Acyl-Beta-D-Glucuronide diffusion extracellular to periplasm | Clopidogrel Acyl-Beta-D-Glucuronide [extracellular space] <=> Clopidogrel Acyl-Beta-D-Glucuronide [periplasm] | several | - | - | -
Glucuronate transport in via proton symport Clopidogrel Acyl-Beta-D-Glucuronide, periplasmatic | Clopidogrel Acyl-Beta-D-Glucuronide [periplasm] + H+ [periplasm] => Clopidogrel Acyl-Beta-D-Glucuronide [cytosol] + H+ [cytosol] | several | - | - | -
Chloride diffusion extracellular to periplasm | Chloride [extracellular space] <=> Chloride [periplasm] | several | - | - | -
Major Facilitator(MFS) TCDB:2.A.1.14.6, periplasmatic | Chloride [periplasm] <=> Chloride [cytosol] | several | - | - | -
carbon dioxide diffusion extracellular to periplasm | CO2 [extracellular space] <=> CO2 [periplasm] | several | - | - | -
CO2 Transporter via Diffusion, periplasmatic | CO2 [periplasm] <=> CO2 [cytosol] | several | - | - | -
Co2+ diffusion extracellular to periplasm | Co2+ [extracellular space] <=> Co2+ [periplasm] | several | - | - | -
cobalt transport in/out via permease (no H+), periplasmatic | Co2+ [cytosol] <=> Co2+ [periplasm] | several | - | - | -
L-Carnitine diffusion extracellular to periplasm | L-Carnitine [extracellular space] <=> L-Carnitine [periplasm] | several | - | - | -
Carnitine/butyrobetaine antiporter, periplasmatic | L-Carnitine [periplasm] + gamma-butyrobetaine [cytosol] <=> L-Carnitine [cytosol] + gamma-butyrobetaine [periplasm] | several | - | - | -
gamma-butyrobetaine diffusion extracellular to periplasm | gamma-butyrobetaine [extracellular space] <=> gamma-butyrobetaine [periplasm] | several | - | - | -
beta-glucuronidase reaction product export cerivastatin-M1, periplasmatic | cerivastatin-M1 [cytosol] => cerivastatin-M1 [periplasm] | several | - | - | -
cerivastatin-M1 diffusion extracellular to periplasm | cerivastatin-M1 [extracellular space] <=> cerivastatin-M1 [periplasm] | several | - | - | -
beta-glucuronidase reaction product export cerivastatin-M23, periplasmatic | cerivastatin-M23 [cytosol] => cerivastatin-M23 [periplasm] | several | - | - | -
cerivastatin-M23 diffusion extracellular to periplasm | cerivastatin-M23 [extracellular space] <=> cerivastatin-M23 [periplasm] | several | - | - | -
cytosine diffusion extracellular to periplasm | cytosine [extracellular space] <=> cytosine [periplasm] | several | - | - | -
cytosine transport in via proton symport, periplasmatic | cytosine [periplasm] + H+ [periplasm] => cytosine [cytosol] + H+ [cytosol] | several | - | - | -
crotonobetaine diffusion extracellular to periplasm | crotonobetaine [extracellular space] <=> crotonobetaine [periplasm] | several | - | - | -
Crotonobetaine transport, periplasmatic | crotonobetaine [cytosol] => crotonobetaine [periplasm] | several | - | - | -
Cu2+ diffusion extracellular to periplasm | Cu2+ [extracellular space] <=> Cu2+ [periplasm] | several | - | - | -
Copper transport via ABC system, periplasmatic | ATP [cytosol] + Cu2+ [periplasm] + H2O [cytosol] => ADP [cytosol] + Cu2+ [cytosol] + H+ [cytosol] + phosphate [cytosol] | several | - | - | -
Copper export via ATPase, periplasmatic | ATP [cytosol] + Cu2+ [cytosol] + H2O [cytosol] => ADP [cytosol] + Cu2+ [periplasm] + H+ [cytosol] + phosphate [cytosol] | several | - | - | -
cerivastatin-M1-glucuronide diffusion extracellular to periplasm | cerivastatin-M1-glucuronide [extracellular space] <=> cerivastatin-M1-glucuronide [periplasm] | several | - | - | -
Glucuronate transport in via proton symport cerivastatin-M1-glucuronide, periplasmatic | cerivastatin-M1-glucuronide [periplasm] + H+ [periplasm] => cerivastatin-M1-glucuronide [cytosol] + H+ [cytosol] | several | - | - | -